One subsystem of AGORA2 Leptotrichia hofstadii F0254, a genome-scale metabolic model of Leptotrichia hofstadii F0254, version 2.01: 28 reactions and 24 genes.
Reactions are grouped by the subsystem they have in other AGORA2 strains.

1. 6-phospho-beta-glucosidase, EC 3.2.1.86
   H2O + Salicin 6-phosphate → 2-(Hydroxymethyl)phenol + D-Glucose 6-phosphate  (cytoplasm)
   Genes: GCWU000323_RS04150 or GCWU000323_RS12010 or GCWU000323_RS02015
   MetaNetX MNXR68225

2. alpha-D-Glucose 6-phosphate ketol-isomerase, EC 5.3.1.9
   D-Glucose 6-phosphate ⇌ beta-D-glucose 6-phosphate  (cytoplasm)
   Genes: GCWU000323_RS09460
   MetaNetX MNXR69084

3. beta-D-Glucose 6-phosphate ketol-isomerase, EC 5.3.1.9
   beta-D-glucose 6-phosphate ⇌ D-Fructose 6-phosphate  (cytoplasm)
   Genes: GCWU000323_RS09460
   MetaNetX MNXR82946

4. Phosphofructokinase, EC 2.7.1.11
   ATP + D-Fructose 6-phosphate → ADP + D-Fructose 1,6-bisphosphate + H+  (cytoplasm)
   Genes: GCWU000323_RS03000
   MetaNetX MNXR102507

5. Fructose-Bisphosphate Aldolase, EC 4.1.2.13
   D-Fructose 1,6-bisphosphate ⇌ Dihydroxyacetone phosphate + Glyceraldehyde 3-phosphate  (cytoplasm)
   Genes: GCWU000323_RS07100 or GCWU000323_RS06170
   Rhea 14732; KEGG R01068; MetaNetX MNXR99459

6. Triose-Phosphate Isomerase, EC 5.3.1.1
   Dihydroxyacetone phosphate ⇌ Glyceraldehyde 3-phosphate  (cytoplasm)
   Genes: GCWU000323_RS06370
   KEGG R01015; MetaNetX MNXR104918

7. glyceraldehyde-3-phosphate dehydrogenase (NADP+) irreversible
   Glyceraldehyde 3-phosphate + H2O + NADP+ → 3-Phospho-D-glycerate + 2 H+ + NADPH  (cytoplasm)
   Genes: GCWU000323_RS06840

8. Phosphoglycerate Kinase, EC 2.7.2.3
   3-Phospho-D-glycerate + ATP ⇌ 3-Phospho-D-glyceroyl phosphate + ADP  (cytoplasm)
   Rhea 14804; KEGG R01512; MetaNetX MNXR102538

9. Glyceraldehyde-3-Phosphate Dehydrogenase, EC 1.2.1.12, 1.2.1.59
   Glyceraldehyde 3-phosphate + NAD+ + phosphate ⇌ 3-Phospho-D-glyceroyl phosphate + H+ + NADH  (cytoplasm)
   Genes: GCWU000323_RS08120
   Rhea 10303; KEGG R01061; MetaNetX MNXR100040

10. Phosphoglycerate Mutase, EC 5.4.2.1, 5.4.2.11, 5.4.2.12
   D-Glycerate 2-phosphate ⇌ 3-Phospho-D-glycerate  (cytoplasm)
   Genes: GCWU000323_RS10085 or GCWU000323_RS06560
   Rhea 15904; KEGG R01518; MetaNetX MNXR102547

11. Glucose-6-Phosphate Isomerase, EC 5.3.1.9
   D-Glucose 6-phosphate ⇌ D-Fructose 6-phosphate  (cytoplasm)
   Genes: GCWU000323_RS09460
   MetaNetX MNXR102535

12. phosphoglucomutase, EC 5.4.2.2
   beta D-Glucose 1-phosphate ⇌ beta-D-glucose 6-phosphate  (cytoplasm)
   Genes: GCWU000323_RS01450
   MetaNetX MNXR6562

13. Phosphoglucomutase, EC 5.4.2.2, 5.4.2.5, 5.4.2.8
   D-Glucose 1-phosphate ⇌ D-Glucose 6-phosphate  (cytoplasm)
   KEGG R08639; MetaNetX MNXR102548

14. Salicin 6 phosphate glucohydrolase, EC 3.2.1.86
   H2O + Salicin 6-phosphate → 2-(Hydroxymethyl)phenol + beta-D-glucose 6-phosphate  (cytoplasm)
   Genes: GCWU000323_RS12010 or GCWU000323_RS02015 or GCWU000323_RS04150
   MetaNetX MNXR54928

15. Arbutin 6-phosphate glucohydrolase, EC 3.2.1.86
   Arbutin 6-phosphate + H2O → D-Glucose 6-phosphate + Hydroquinone  (cytoplasm)
   Genes: GCWU000323_RS04150 or GCWU000323_RS02015 or GCWU000323_RS12010
   MetaNetX MNXR80352

16. Arbutin 6-phosphate glucohydrolase, EC 3.2.1.86
   Arbutin 6-phosphate + H2O → beta-D-glucose 6-phosphate + Hydroquinone  (cytoplasm)
   Genes: GCWU000323_RS12010 or GCWU000323_RS02015 or GCWU000323_RS04150
   MetaNetX MNXR79708

17. Acetyl Coenzyme A Synthetase, EC 6.2.1.1
   Acetate + ATP + CoA → Acetyl-CoA + AMP + Diphosphate  (cytoplasm)
   Rhea 23179; KEGG R00235; MetaNetX MNXR95413

18. alcohol dehydrogenase (ethanol), EC 1.1.1.1, 1.1.1.71
   Ethanol + NAD+ ⇌ Acetaldehyde + H+ + NADH  (cytoplasm)
   Genes: GCWU000323_RS00170 or GCWU000323_RS08355 or GCWU000323_RS11065
   Rhea 25293; KEGG R00754; MetaNetX MNXR95725

19. 6-phospho-beta-glucosidase, EC 3.2.1.86
   6-Phospho-beta-D-glucosyl-(1,4)-D-glucose + H2O → D-Glucose 6-phosphate + D-glucose  (cytoplasm)
   Genes: GCWU000323_RS12010 or GCWU000323_RS02015 or GCWU000323_RS04150
   MetaNetX MNXR93692

20. Hexokinase (D-Glucose:ATP), EC 2.7.1.1, 2.7.1.2
   ATP + D-glucose → ADP + D-Glucose 6-phosphate + H+  (cytoplasm)
   Rhea 17828; KEGG R00299; MetaNetX MNXR100612

21. Enolase, EC 4.2.1.11
   D-Glycerate 2-phosphate ⇌ H2O + Phosphoenolpyruvate  (cytoplasm)
   Genes: GCWU000323_RS10170
   Rhea 10167; KEGG R00658; MetaNetX MNXR97932

22. Pyruvate Kinase, EC 2.7.1.40
   ADP + H+ + Phosphoenolpyruvate → ATP + Pyruvate  (cytoplasm)
   Genes: GCWU000323_RS03005
   Rhea 18160; KEGG R00200; MetaNetX MNXR103371

23. L-Lactate Dehydrogenase, EC 1.1.1.27
   L-lactate + NAD+ ⇌ H+ + NADH + Pyruvate  (cytoplasm)
   Rhea 23447; KEGG R00703; MetaNetX MNXR101040

24. fructose-1-phosphate kinase, EC 2.7.1.56
   ATP + D-Fructose 1-phosphate → ADP + D-Fructose 1,6-bisphosphate + H+  (cytoplasm)
   Genes: GCWU000323_RS00090 and GCWU000323_RS06185
   MetaNetX MNXR2301

25. Glucose-1-phosphatase, irreversible
   D-Glucose 1-phosphate + H2O → D-glucose + phosphate  (cytoplasm)
   Genes: GCWU000323_RS07230

26. glucose-1-phosphate adenylyltransferase, EC 2.7.7.27
   ATP + D-Glucose 1-phosphate + H+ → ADP alpha-D-glucoside(2-) + Diphosphate  (cytoplasm)
   Genes: GCWU000323_RS11285 and unknown gene
   MetaNetX MNXR33815

27. pyruvate dehydrogenase (dihydrolipoamide dehydrogenase), EC 1.8.1.4
   dihydrolipoamide + NAD+ → H+ + lipoamide + NADH  (cytoplasm)
   Genes: GCWU000323_RS05980 or GCWU000323_RS05090
   MetaNetX MNXR55548

28. Phosphofructokinase, EC 2.7.1.11
   ATP + D-Tagatose 6-phosphate → ADP + H+ + D-Tagatose 1,6-biphosphate  (cytoplasm)
   Genes: (GCWU000323_RS06185 and GCWU000323_RS00090) or GCWU000323_RS03000
   MetaNetX MNXR4173

Subsystem: Glycolysis/gluconeogenesis